Lactobacillus reuteri strain 105d (Tjmoutinho/Lactobacillus): Glycine, serine and threonine metabolism
Organism: Limosilactobacillus reuteri
14 reactions and 16 genes.
The model file names no subsystems; reactions are grouped by the subsystem or pathway that their identifiers have in BiGG, VMH, KEGG or MetaCyc, so a group may be only a fragment of its pathway.

reaction | equation | compartment | EC | gene rule | PMID
rxn00337_c: ATP:L-aspartate 4-phosphotransferase | ATP + L-Aspartate <=> ADP + 4-Phospho-L-aspartate | cytosol | 2.7.2.4 | 1598_._343_._peg_._1876 | -
rxn01643_c: L-Aspartate-4-semialdehyde:NADP+ oxidoreductase (phosphorylating) | NADPH + H+ + 4-Phospho-L-aspartate => NADP + Phosphate + L-Aspartate4-semialdehyde | cytosol | 1.2.1.11 | 1598_._343_._peg_._1869 or 1598_._343_._peg_._1869 | -
rxn01301_c: L-Homoserine:NAD+ oxidoreductase | NAD + L-Homoserine <=> NADH + H+ + L-Aspartate4-semialdehyde | cytosol | 1.1.1.3 | 1598_._343_._peg_._1020 or 1598_._343_._peg_._1020 | -
rxn01302_c: L-Homoserine:NADP+ oxidoreductase | NADP + L-Homoserine <=> NADPH + H+ + L-Aspartate4-semialdehyde | cytosol | 1.1.1.3 | 1598_._343_._peg_._1020 or 1598_._343_._peg_._1020 | -
rxn01102_c: ATP:(R)-glycerate 3-phosphotransferase | ATP + Glycerate <=> ADP + H+ + 3-Phosphoglycerate | cytosol | 2.7.1.31 | 1598_._343_._peg_._1868 | -
rxn01300_c: ATP:L-homoserine O-phosphotransferase | ATP + L-Homoserine <=> ADP + H+ + O-Phospho-L-homoserine | cytosol | 2.7.1.39 | 1598_._343_._peg_._1019 | -
rxn01069_c: O-phospho-L-homoserine phosphate-lyase (adding water;L-threonine-forming) | H2O + O-Phospho-L-homoserine => Phosphate + L-Threonine | cytosol | 4.2.3.1, 4.2.99.2 | 1598_._343_._peg_._1021 | -
rxn12191_c: rxn12191 | NADP + Choline <=> NADPH + H+ + Betaine aldehyde | cytosol | 1.1.1.-, 1.1.1.1 | 1598_._343_._peg_._1292 or 1598_._343_._peg_._1923 or 1598_._343_._peg_._579 or 1598_._343_._peg_._69 | -
rxn10770_c: choline dehydrogenase | NAD + Choline <=> NADH + H+ + Betaine aldehyde | cytosol | 1.1.1.1 | 1598_._343_._peg_._1292 or 1598_._343_._peg_._1923 or 1598_._343_._peg_._579 or 1598_._343_._peg_._69 | -
rxn00742_c: L-cystathionine cysteine-lyase (deaminating; 2-oxobutanoate-forming) | H2O + Cystathionine => NH3 + L-Cysteine + 2-Oxobutyrate | cytosol | 4.4.1.1 | 1598_._343_._peg_._16 | -
rxn05909_c: L-serine hydro-lyase (adding hydrogen sulfide, L-cysteine-forming) | L-Serine + H+ + H2S <=> H2O + L-Cysteine | cytosol | 4.2.1.22 | 1598_._343_._peg_._97 | -
rxn00165_c: L-serine ammonia-lyase | L-Serine => NH3 + Pyruvate | cytosol | 4.2.1.13, 4.3.1.17, 4.3.1.19 | 1598_._343_._peg_._2045 and 1598_._343_._peg_._2046 | -
rxn00692_c: 5,10-Methylenetetrahydrofolate:glycine hydroxymethyltransferase | H2O + Glycine + 5-10-Methylenetetrahydrofolate <=> L-Serine + Tetrahydrofolate | cytosol | 2.1.2.1 | 1598_._343_._peg_._1419 | -
rxn06600_c: S-aminomethyldihydrolipoylprotein:(6S)-tetrahydrofolate aminomethyltransferase (ammonia-forming) | Tetrahydrofolate + S-Aminomethyldihydrolipoylprotein => NH3 + 5-10-Methylenetetrahydrofolate + Dihydrolipolprotein | cytosol | 2.1.2.10 | 1598_._343_._peg_._1009 | -